Pathway: Metabolic pathways - Nasibacterium caprae ZY210820
KEGG pathway ncap01100
Organism: Nasibacterium caprae ZY210820
Derived from the reference map by orthology, which does not show that the pathway is active here.
Only part of this genome's gene assignments is listed here.
Class: Pathway map

[Reactions]
  Acetyl-CoA <=> Malonyl-CoA. ATP + Acetyl-CoA + HCO3- <=> ADP + Orthophosphate + Malonyl-CoA (R00742, EC 6.4.1.2). Catalysed by acetyl-CoA carboxylase, biotin carboxylase subunit: accC (LU301_05170).
  Fumarate <=> (S)-Malate. (S)-Malate <=> Fumarate + H2O (R01082, EC 4.2.1.2). Catalysed by fumarate hydratase, class II: fumC (LU301_09130).
  L-Methionine <=> S-Adenosyl-L-methionine. Orthophosphate + Diphosphate + S-Adenosyl-L-methionine <=> ATP + L-Methionine + H2O (R00177, EC 2.5.1.6). Catalysed by S-adenosylmethionine synthetase: metK (LU301_04785).
  5'-Phosphoribosyl-N-formylglycinamide <=> 2-(Formamido)-N1-(5'-phosphoribosyl)acetamidine. ATP + 5'-Phosphoribosyl-N-formylglycinamide + L-Glutamine + H2O <=> ADP + Orthophosphate + 2-(Formamido)-N1-(5'-phosphoribosyl)acetamidine + L-Glutamate (R04463, EC 6.3.5.3). Catalysed by phosphoribosylformylglycinamidine synthase: purL (LU301_05435).
  2-(Formamido)-N1-(5'-phosphoribosyl)acetamidine <=> Aminoimidazole ribotide. ATP + 2-(Formamido)-N1-(5'-phosphoribosyl)acetamidine <=> ADP + Orthophosphate + Aminoimidazole ribotide (R04208, EC 6.3.3.1). Catalysed by phosphoribosylformylglycinamidine cyclo-ligase: purM (LU301_06160).
  Pyruvate <=> (S)-2-Acetolactate. (S)-2-Acetolactate + CO2 <=> 2 Pyruvate (R00226, EC 2.2.1.6). Catalysed by acetolactate synthase I/III small subunit: ilvN (LU301_09940).
  2-Oxobutanoate <=> (S)-2-Aceto-2-hydroxybutanoate. Pyruvate + 2-Oxobutanoate <=> (S)-2-Aceto-2-hydroxybutanoate + CO2 (R08648, EC 2.2.1.6). Catalysed by acetolactate synthase I/III small subunit: ilvN.
  3-(Imidazol-4-yl)-2-oxopropyl phosphate <=> L-Histidinol phosphate. L-Histidinol phosphate + 2-Oxoglutarate <=> 3-(Imidazol-4-yl)-2-oxopropyl phosphate + L-Glutamate (R03243, EC 2.6.1.9). Catalysed by histidinol-phosphate aminotransferase: hisC (LU301_00425).
  L-Glutamate <=> L-Glutamyl-tRNA(Glu). tRNA(Glu) + L-Glutamate + ATP <=> L-Glutamyl-tRNA(Glu) + Diphosphate + AMP (R05578, EC 6.1.1.17). Catalysed by glutamyl-tRNA synthetase: gltX (LU301_10925).
  L-Glutamyl-tRNA(Glu) <=> (S)-4-Amino-5-oxopentanoate. L-Glutamyl-tRNA(Glu) + NADPH + H+ <=> (S)-4-Amino-5-oxopentanoate + tRNA(Glu) + NADP+ (R04109, EC 1.2.1.70). Catalysed by glutamyl-tRNA reductase: hemA (LU301_04465).
  Uroporphyrinogen III <=> Coproporphyrinogen III. Uroporphyrinogen III <=> Coproporphyrinogen III + 4 CO2 (R03197, EC 4.1.1.37). Catalysed by uroporphyrinogen decarboxylase: hemE (LU301_04665).
  Glycine <=> Ammonia. Glycine + Tetrahydrofolate + NAD+ <=> 5,10-Methylenetetrahydrofolate + Ammonia + CO2 + NADH + H+ (R01221, EC 1.4.1.27). Catalysed by dihydrolipoyl dehydrogenase: lpdA (LU301_03350).
  GTP <=> 2,5-Diamino-6-(5-phospho-D-ribosylamino)pyrimidin-4(3H)-one. GTP + 4 H2O <=> Formate + 2,5-Diamino-6-(5-phospho-D-ribosylamino)pyrimidin-4(3H)-one + 2 Orthophosphate (R00425, EC 3.5.4.25). Catalysed by 3,4-dihydroxy 2-butanone 4-phosphate synthase / GTP cyclohydrolase II: ribB (LU301_01005).
  D-Ribulose 5-phosphate <=> L-3,4-Dihydroxybutan-2-one 4-phosphate. D-Ribulose 5-phosphate <=> L-3,4-Dihydroxybutan-2-one 4-phosphate + Formate (R07281, EC 4.1.99.12). Catalysed by 3,4-dihydroxy 2-butanone 4-phosphate synthase / GTP cyclohydrolase II: ribB.
  (2S,4S)-4-Hydroxy-2,3,4,5-tetrahydrodipicolinate <=> 2,3,4,5-Tetrahydrodipicolinate. 2,3,4,5-Tetrahydrodipicolinate + NAD+ + H2O <=> (2S,4S)-4-Hydroxy-2,3,4,5-tetrahydrodipicolinate + NADH + H+ (R04198, EC 1.17.1.8). Catalysed by 4-hydroxy-tetrahydrodipicolinate reductase: dapB (LU301_00565).
  (2S,4S)-4-Hydroxy-2,3,4,5-tetrahydrodipicolinate <=> 2,3,4,5-Tetrahydrodipicolinate. 2,3,4,5-Tetrahydrodipicolinate + NADP+ + H2O <=> (2S,4S)-4-Hydroxy-2,3,4,5-tetrahydrodipicolinate + NADPH + H+ (R04199, EC 1.17.1.8). Catalysed by 4-hydroxy-tetrahydrodipicolinate reductase: dapB.
  LL-2,6-Diaminoheptanedioate <=> meso-2,6-Diaminoheptanedioate (R02735, EC 5.1.1.7). Catalysed by diaminopimelate epimerase: dapF (LU301_09240).
  2,3,4,5-Tetrahydrodipicolinate <=> N-Succinyl-2-L-amino-6-oxoheptanedioate. Succinyl-CoA + 2,3,4,5-Tetrahydrodipicolinate + H2O <=> CoA + N-Succinyl-2-L-amino-6-oxoheptanedioate (R04365, EC 2.3.1.117). Catalysed by 2,3,4,5-tetrahydropyridine-2,6-dicarboxylate N-succinyltransferase: dapD (LU301_02935).
  L-Cystathionine <=> L-Homocysteine. L-Cystathionine + H2O <=> L-Homocysteine + Ammonia + Pyruvate (R01286, EC 4.4.1.13). Catalysed by cysteine-S-conjugate beta-lyase: LU301_10285.
  (2S,3R)-3-Hydroxybutane-1,2,3-tricarboxylate <=> Succinate. (2S,3R)-3-Hydroxybutane-1,2,3-tricarboxylate <=> Pyruvate + Succinate (R00409, EC 4.1.3.30). Catalysed by methylisocitrate lyase: prpB (LU301_11955).
  Enzyme N6-(dihydrolipoyl)lysine <=> Enzyme N6-(lipoyl)lysine. Enzyme N6-(dihydrolipoyl)lysine + NAD+ <=> Enzyme N6-(lipoyl)lysine + NADH + H+ (R07618, EC 1.8.1.4). Catalysed by dihydrolipoyl dehydrogenase: lpdA.
  N-Acetyl-L-glutamate <=> N-Acetyl-L-glutamate 5-phosphate. ATP + N-Acetyl-L-glutamate <=> ADP + N-Acetyl-L-glutamate 5-phosphate (R02649, EC 2.7.2.8). Catalysed by acetylglutamate kinase: argB (LU301_08630).
  N-Acetyl-L-glutamate 5-phosphate <=> N-Acetyl-L-glutamate 5-semialdehyde. N-Acetyl-L-glutamate 5-semialdehyde + Orthophosphate + NADP+ <=> N-Acetyl-L-glutamate 5-phosphate + NADPH + H+ (R03443, EC 1.2.1.38). Catalysed by N-acetyl-gamma-glutamyl-phosphate reductase: argC (LU301_07335).
  L-Citrulline + L-Aspartate <=> N-(L-Arginino)succinate. ATP + L-Citrulline + L-Aspartate <=> AMP + Diphosphate + N-(L-Arginino)succinate (R01954, EC 6.3.4.5). Catalysed by argininosuccinate synthase: argG (LU301_02175).
  7-Carboxy-7-carbaguanine <=> 7-Cyano-7-carbaguanine. 2 ATP + Ammonia + 7-Carboxy-7-carbaguanine <=> 2 AMP + 2 Diphosphate + 7-Cyano-7-carbaguanine (R09978, EC 6.3.4.20). Catalysed by 7-cyano-7-deazaguanine synthase: queC (LU301_08535).
  2-Dehydro-3-deoxy-D-arabino-heptonate 7-phosphate <=> 3-Dehydroquinate. 2-Dehydro-3-deoxy-D-arabino-heptonate 7-phosphate <=> 3-Dehydroquinate + Orthophosphate (R03083, EC 4.2.3.4). Catalysed by 3-dehydroquinate synthase: aroB (LU301_01050).
  O-Phospho-4-hydroxy-L-threonine <=> 2-Amino-3-oxo-4-phosphonooxybutyrate. O-Phospho-4-hydroxy-L-threonine + NAD+ <=> 2-Amino-3-oxo-4-phosphonooxybutyrate + NADH + H+ (R05681, EC 1.1.1.262). Catalysed by 4-hydroxythreonine-4-phosphate dehydrogenase: pdxA (LU301_09785).
  2-Amino-3-oxo-4-phosphonooxybutyrate <=> 3-Amino-2-oxopropyl phosphate. 2-Amino-3-oxo-4-phosphonooxybutyrate <=> 3-Amino-2-oxopropyl phosphate + CO2 (R07406, EC 1.1.1.262). Catalysed by 4-hydroxythreonine-4-phosphate dehydrogenase: pdxA.
  N-Carbamoyl-L-aspartate <=> (S)-Dihydroorotate. (S)-Dihydroorotate + H2O <=> N-Carbamoyl-L-aspartate (R01993, EC 3.5.2.3). Catalysed by dihydroorotase: pyrC (LU301_08135).
  Orotate + 5-Phospho-alpha-D-ribose 1-diphosphate <=> Orotidine 5'-phosphate. Orotidine 5'-phosphate + Diphosphate <=> Orotate + 5-Phospho-alpha-D-ribose 1-diphosphate (R01870, EC 2.4.2.10). Catalysed by orotate phosphoribosyltransferase: pyrE (LU301_00715).
  L-Threonine <=> 2-Oxobutanoate. L-Threonine <=> 2-Oxobutanoate + Ammonia (R00996, EC 4.3.1.19). Catalysed by threonine dehydratase: ilvA (LU301_04860).
  dTMP <=> dTDP. ATP + dTMP <=> ADP + dTDP (R02094, EC 2.7.4.9). Catalysed by dTMP kinase: tmk (LU301_07735).
  alpha-D-Glucosamine 1-phosphate <=> N-Acetyl-alpha-D-glucosamine 1-phosphate. Acetyl-CoA + alpha-D-Glucosamine 1-phosphate <=> CoA + N-Acetyl-alpha-D-glucosamine 1-phosphate (R05332, EC 2.3.1.157). Catalysed by bifunctional UDP-N-acetylglucosamine pyrophosphorylase / glucosamine-1-phosphate N-acetyltransferase: glmU (LU301_00925).
  N-Acetyl-alpha-D-glucosamine 1-phosphate <=> UDP-N-acetyl-alpha-D-glucosamine. UTP + N-Acetyl-alpha-D-glucosamine 1-phosphate <=> Diphosphate + UDP-N-acetyl-alpha-D-glucosamine (R00416, EC 2.7.7.23). Catalysed by bifunctional UDP-N-acetylglucosamine pyrophosphorylase / glucosamine-1-phosphate N-acetyltransferase: glmU.
  L-Tyrosine <=> 3-(4-Hydroxyphenyl)pyruvate. L-Tyrosine + 2-Oxoglutarate <=> 3-(4-Hydroxyphenyl)pyruvate + L-Glutamate (R00734, EC 2.6.1.9). Catalysed by histidinol-phosphate aminotransferase: hisC.
  L-Serine <=> Pyruvate. L-Serine <=> Pyruvate + Ammonia (R00220, EC 4.3.1.19). Catalysed by threonine dehydratase: ilvA.
  L-Glutamate + L-Cysteine <=> gamma-L-Glutamyl-L-cysteine. ATP + L-Glutamate + L-Cysteine <=> ADP + Orthophosphate + gamma-L-Glutamyl-L-cysteine (R00894, EC 6.3.2.2). Catalysed by glutamate---cysteine ligase: gshA (LU301_10835).
  Xanthosine 5'-phosphate <=> GMP. ATP + Xanthosine 5'-phosphate + Ammonia <=> AMP + Diphosphate + GMP (R01230, EC 6.3.5.2). Catalysed by GMP synthase (glutamine-hydrolysing): guaA (LU301_00315).
  Xanthosine 5'-phosphate <=> GMP. ATP + Xanthosine 5'-phosphate + L-Glutamine + H2O <=> AMP + Diphosphate + GMP + L-Glutamate (R01231, EC 6.3.5.2). Catalysed by GMP synthase (glutamine-hydrolysing): guaA.
  Dihydrolipoylprotein <=> Lipoylprotein. Dihydrolipoylprotein + NAD+ <=> Lipoylprotein + NADH + H+ (R03815, EC 1.8.1.4). Catalysed by dihydrolipoyl dehydrogenase: lpdA.
  O-Phospho-L-serine <=> L-Serine. O-Phospho-L-serine + H2O <=> L-Serine + Orthophosphate (R00582, EC 3.1.3.3). Catalysed by phosphoserine phosphatase: serB (LU301_01490).
  Phenylpyruvate <=> L-Phenylalanine. L-Phenylalanine + 2-Oxoglutarate <=> Phenylpyruvate + L-Glutamate (R00694, EC 2.6.1.9). Catalysed by histidinol-phosphate aminotransferase: hisC.
  Ubiquinone + NADH + H+ => Ubiquinol + NAD+. Ubiquinone + NADH + H+ + 4 H+ <=> Ubiquinol + NAD+ + 4 H+ (R11945, EC 7.1.1.2). Catalysed by NADH-quinone oxidoreductase subunit F: nuoF (LU301_07945); NADH-quinone oxidoreductase subunit H: nuoH (LU301_07935); NADH-quinone oxidoreductase subunit J: nuoJ (LU301_07925); NADH-quinone oxidoreductase subunit L: nuoL (LU301_07915); NADH-quinone oxidoreductase subunit M: nuoM (LU301_07910).
  2-Oxoadipate <=> Glutaryl-CoA. 2-Oxoadipate + CoA + NAD+ <=> Glutaryl-CoA + CO2 + NADH + H+ (R01933, EC 1.2.1.-). Catalysed by dihydrolipoyl dehydrogenase: lpdA.
  Pantetheine 4'-phosphate <=> Dephospho-CoA. Dephospho-CoA + H2O <=> Pantetheine 4'-phosphate + AMP (R03036, EC 3.6.1.9). Catalysed by nucleoside triphosphate diphosphatase: mazG (LU301_00275).
  Pyruvate <=> Acetyl-CoA. Pyruvate + CoA + NAD+ <=> Acetyl-CoA + CO2 + NADH + H+ (R00209, EC 1.2.1.104). Catalysed by dihydrolipoyl dehydrogenase: lpdA.
  Pyruvate <=> L-Cysteine. L-Cysteine + H2O <=> Hydrogen sulfide + Pyruvate + Ammonia (R00782, EC 4.4.1.13). Catalysed by cysteine-S-conjugate beta-lyase: LU301_10285.
  L-Cystine <=> Thiocysteine. L-Cystine + H2O <=> Pyruvate + Ammonia + Thiocysteine (R02408, EC 4.4.1.13). Catalysed by cysteine-S-conjugate beta-lyase: LU301_10285.
  2-Oxoglutarate <=> Succinyl-CoA. 2-Oxoglutarate + CoA + NAD+ <=> Succinyl-CoA + CO2 + NADH + H+ (R08549, EC 1.2.1.105). Catalysed by dihydrolipoyl dehydrogenase: lpdA.
  GTP <=> GMP. GTP + H2O <=> GMP + Diphosphate (R00426, EC 3.6.1.9). Catalysed by nucleoside triphosphate diphosphatase: mazG.
  Guanine <=> GMP. GMP + Diphosphate <=> Guanine + 5-Phospho-alpha-D-ribose 1-diphosphate (R01229, EC 2.4.2.8). Catalysed by hypoxanthine phosphoribosyltransferase: hpt (LU301_02810).
  Xanthine <=> Xanthosine 5'-phosphate. Xanthosine 5'-phosphate + Diphosphate <=> Xanthine + 5-Phospho-alpha-D-ribose 1-diphosphate (R02142, EC 2.4.2.8). Catalysed by hypoxanthine phosphoribosyltransferase: hpt.
  Tetrahydrofolate <=> 10-Formyltetrahydrofolate. 10-Formyltetrahydrofolate + H2O <=> Formate + Tetrahydrofolate (R00944, EC 3.5.1.10). Catalysed by formyltetrahydrofolate deformylase: purU (LU301_02390).
  ATP <=> AMP. ATP + H2O <=> AMP + Diphosphate (R00087, EC 3.6.1.9). Catalysed by nucleoside triphosphate diphosphatase: mazG.
  IMP <=> Hypoxanthine. IMP + Diphosphate <=> Hypoxanthine + 5-Phospho-alpha-D-ribose 1-diphosphate (R01132, EC 2.4.2.8). Catalysed by hypoxanthine phosphoribosyltransferase: hpt.
  CTP <=> CMP. CTP + H2O <=> CMP + Diphosphate (R00515, EC 3.6.1.9). Catalysed by nucleoside triphosphate diphosphatase: mazG.
  dUDP <=> dUMP. ATP + dUMP <=> ADP + dUDP (R02098, EC 2.7.4.9). Catalysed by dTMP kinase: tmk.
  Uroporphyrinogen I <=> Coproporphyrinogen I. Uroporphyrinogen I <=> Coproporphyrinogen I + 4 CO2 (R04972, EC 4.1.1.37). Catalysed by uroporphyrinogen decarboxylase: hemE.
  UMP <=> UTP. UTP + H2O <=> UMP + Diphosphate (R00662, EC 3.6.1.9). Catalysed by nucleoside triphosphate diphosphatase: mazG.
  UDP-glucose <=> D-Glucose 1-phosphate. UDP-glucose + H2O <=> UMP + D-Glucose 1-phosphate (R00287, EC 3.6.1.9). Catalysed by nucleoside triphosphate diphosphatase: mazG.
  Nicotinate D-ribonucleotide <=> Deamino-NAD+. Deamino-NAD+ + H2O <=> AMP + Nicotinate D-ribonucleotide (R03004, EC 3.6.1.9). Catalysed by nucleoside triphosphate diphosphatase: mazG.
  dTTP <=> dTMP. dTTP + H2O <=> dTMP + Diphosphate (R11323, EC 3.6.1.9). Catalysed by nucleoside triphosphate diphosphatase: mazG.
  Glutathione disulfide <=> Glutathione. 2 Glutathione + NADP+ <=> Glutathione disulfide + NADPH + H+ (R00115, EC 1.8.1.7). Catalysed by glutathione reductase (NADPH): gorA (LU301_05640).
  ITP <=> IMP. ITP + H2O <=> IMP + Diphosphate (R00720, EC 3.6.1.66, 3.6.1.8). Catalysed by nucleoside triphosphate diphosphatase: mazG.
  Nicotinamide D-ribonucleotide <=> NAD+. NAD+ + H2O <=> AMP + Nicotinamide D-ribonucleotide (R00103, EC 3.6.1.9). Catalysed by nucleoside triphosphate diphosphatase: mazG.
  Glutaminyl-tRNA <=> L-Glutamyl-tRNA(Gln). Glutaminyl-tRNA + L-Glutamate + Orthophosphate + ADP <=> L-Glutamyl-tRNA(Gln) + L-Glutamine + ATP + H2O (R03905, EC 6.3.5.7). Catalysed by aspartyl-tRNA(Asn)/glutamyl-tRNA(Gln) amidotransferase subunit B: gatB (LU301_02135).
  L-Selenocystathionine <=> Selenohomocysteine. L-Selenocystathionine + H2O <=> Selenohomocysteine + Ammonia + Pyruvate (R04941, EC 4.4.1.13). Catalysed by cysteine-S-conjugate beta-lyase: LU301_10285.
  (S)-2-Aminobutanoate <=> gamma-L-Glutamyl-L-2-aminobutyrate. ATP + L-Glutamate + (S)-2-Aminobutanoate <=> ADP + Orthophosphate + gamma-L-Glutamyl-L-2-aminobutyrate (R10993, EC 6.3.2.2). Catalysed by glutamate---cysteine ligase: gshA.

[Other genes on the map]
  atpA (LU301_02860): F-type H+/Na+-transporting ATPase subunit alpha [K02111; EC 7.1.2.2, 7.2.2.1]

[Modules complete in this genome]
  De novo purine biosynthesis, PRPP + glutamine => IMP (M00048)
  NADH:quinone oxidoreductase, prokaryotes (M00144)
  Isoleucine biosynthesis, threonine => 2-oxobutanoate => isoleucine (M00570)
  F-type ATPase, prokaryotes and chloroplasts (M00157)
  PreQ1 biosynthesis, GTP => 7-Aminomethyl-7-deazaguanine (M00988)
